fucose degradation in an organism or community that the file does not name
Subsystem of CFT073 (PaulineGHG/aucomana), a genome-scale metabolic model of an organism or community that the file does not name. It holds 3 reactions and 4 genes.

- α-L-fucopyranose <-> L-fuculose in the cytosol. L-fucose isomerase, encoded by c3371.
- L-fuculose 1-phosphate -> glycerone phosphate + (S)-lactaldehyde in the cytosol. L-fuculose phosphate aldolase, encoded by (c3368) or (c3299).
- α-L-fucopyranose <-> β-L-fucopyranose in the cytosol. RXN0-5298, encoded by c3374.